One subsystem of modelSCE_HSA (edkerk/pcSecYeastSpecies), a genome-scale metabolic model of Saccharomyces cerevisiae S288C: 9745 reactions and 290 genes (part 30 of 40).
The model file names no subsystems; reactions are grouped by the subsystem or pathway that their identifiers have in BiGG, VMH, KEGG or MetaCyc, so a group may be only a fragment of its pathway.

7205. YNR030W_export sp to cytosol
   YNR030W_sp [endoplasmic reticulum] => YNR030W_sp [cytoplasm]

7206. YNR030W_ERADM_sec_Sbh1p_Sss1p_Ssh1p_Cdc48p_Ubx2p_Ufd1p_Npl4p_complex
   8 Ubiquitin_for_Transfer [cytoplasm] + YNR030W_misf_G5 [endoplasmic reticulum] => 8 Ubiquitin [cytoplasm] + YNR030W_misf_G6 [cytoplasm]

7207. YNR030W_COPII_common_ERGLA_Sec12p_Sar1p_Sec23p_Sec24p_Erv29p COPII formation
   YNR030W_COP_coated [endoplasmic reticulum] => YNR030W_COP_coated [cytoplasm]

7208. YNR030W_COPII_common_ERGLA_Ypt1p_Uso1p_bug1p_Bet3p_Bet5p_Trs20p_Trs23p_Trs31p_Trs33p COPII fusion
   H2O [cytoplasm] + GTP [cytoplasm] + YNR030W_COP_coated [cytoplasm] => H+ [cytoplasm] + phosphate [cytoplasm] + GDP [cytoplasm] + YNR030W [Golgi]

7209. YNR030W mature GLER COPI formation Arf1p Gea1p Gea2p Rer1p Erd2p Cop1p Sec26p Sec27p Sec21p Ret2p Sec28p Ret3p
   2 H2O [cytoplasm] + 2 GTP [cytoplasm] + YNR030W_mature [Golgi] => 2 H+ [cytoplasm] + 2 phosphate [cytoplasm] + 2 GDP [cytoplasm] + YNR030W_mature_COPI_G1 [cytoplasm]

7210. YNR030W mature GLER COPI uncoating and fission Rer1p Ret2p Cop1p Sec27p Sec21p Bet1p
   YNR030W_mature_COPI_G1 [cytoplasm] => YNR030W_mature [endoplasmic reticulum]

7211. YNR030W_mature_GLER3_final demand
   YNR030W_mature [endoplasmic reticulum] => YNR030W_folding [endoplasmic reticulum membrane]

7212. r_4316_fwd_complex_formation
   YNR030W_folding [endoplasmic reticulum membrane] => r_4316_fwd_complex [cytoplasm]

7213. r_4316_rvs_complex_formation
   YNR030W_folding [endoplasmic reticulum membrane] => r_4316_rvs_complex [cytoplasm]

7214. r_4684_fwd_complex_formation
   YNR030W_folding [endoplasmic reticulum membrane] => r_4684_fwd_complex [cytoplasm]

7215. r_4684_rvs_complex_formation
   YNR030W_folding [endoplasmic reticulum membrane] => r_4684_rvs_complex [cytoplasm]

7216. Importing YNR041C into m
   YNR041C_peptide [cytoplasm] => YNR041C_peptide [mitochondrion]

7217. export YNR041C subunit from m
   YNR041C_subunit [mitochondrion] => YNR041C_subunit [cytoplasm]

7218. YNR056C_Post_translation_PSTA_sec_BIP_NEFS_complex
   14 H2O [cytoplasm] + 14 ATP [cytoplasm] + YNR056C_translocate_3 [cytoplasm] => 14 H+ [cytoplasm] + 14 phosphate [cytoplasm] + 14 ADP [cytoplasm] + YNR056C [endoplasmic reticulum]

7219. YNR056C_Survaliancecplx formation of misfoled protein_Yos9p_Hrd1p_Hrd3p
   8 Ubiquitin_for_Transfer [cytoplasm] + YNR056C_misf_G5 [endoplasmic reticulum] => 8 Ubiquitin [cytoplasm] + YNR056C_misf_G6 [cytoplasm]

7220. YNR056C_COPII_common_ERGLA_Sec12p_Sar1p_Sec23p_Sec24p_Erv29p COPII formation
   YNR056C_COP_coated [endoplasmic reticulum] => YNR056C_COP_coated [cytoplasm]

7221. YNR056C_COPII_common_ERGLA_Ypt1p_Uso1p_bug1p_Bet3p_Bet5p_Trs20p_Trs23p_Trs31p_Trs33p COPII fusion
   H2O [cytoplasm] + GTP [cytoplasm] + YNR056C_COP_coated [cytoplasm] => H+ [cytoplasm] + phosphate [cytoplasm] + GDP [cytoplasm] + YNR056C [Golgi]

7222. YNR056C mature LDSV Arf1p Sec3p Sec5p Sec6p Sec8p Sec10p Sec15p Exo70p Exo84p Sec4p Chc1p Clc1p
   H2O [cytoplasm] + GTP [cytoplasm] + YNR056C_mature [Golgi] => H+ [cytoplasm] + phosphate [cytoplasm] + GDP [cytoplasm] + YNR056C_folding [cell envelope]

7223. r_1104_fwd_complex_formation
   YNR056C_folding [cell envelope] => r_1104_fwd_complex [cytoplasm]

7224. r_1104_rvs_complex_formation
   YNR056C_folding [cell envelope] => r_1104_rvs_complex [cytoplasm]

7225. YNR060W Signal peptidase
   H2O [cytoplasm] + YNR060W_translocate_3 [cytoplasm] => YNR060W [endoplasmic reticulum] + YNR060W_sp [endoplasmic reticulum]

7226. YNR060W_export sp to cytosol
   YNR060W_sp [endoplasmic reticulum] => YNR060W_sp [cytoplasm]

7227. YNR060W_M9_Survaliancecplx formation of misfoled protein_Yos9p_Hrd1p_Hrd3p
   8 Ubiquitin_for_Transfer [cytoplasm] + YNR060W_M9_misf_G5 [endoplasmic reticulum] => 8 Ubiquitin [cytoplasm] + YNR060W_M9_misf_G6 [cytoplasm]

7228. YNR060W M9 ERAD sec Dsk2p Rad23p Png1p Uba1p complex
   YNR060W_M9_misf_G6 [cytoplasm] => 12 N-acetyl-alpha-D-glucosamine 1-phosphate [cytoplasm] + 42 D-mannose [endoplasmic reticulum] + YNR060W_misfolding [cytoplasm]

7229. YNR060W_M8_COPII_common_ERGLA_Sec12p_Sar1p_Sec23p_Sec24p_Erv29p COPII formation
   YNR060W_M8_COP_coated [endoplasmic reticulum] => YNR060W_M8_COP_coated [cytoplasm]

7230. YNR060W_M8_COPII_common_ERGLA_Ypt1p_Uso1p_bug1p_Bet3p_Bet5p_Trs20p_Trs23p_Trs31p_Trs33p COPII fusion
   H2O [cytoplasm] + GTP [cytoplasm] + YNR060W_M8_COP_coated [cytoplasm] => H+ [cytoplasm] + phosphate [cytoplasm] + GDP [cytoplasm] + YNR060W_M8 [Golgi]

7231. YNR060W M8 GNG G4 mature LDSV Arf1p Sec3p Sec5p Sec6p Sec8p Sec10p Sec15p Exo70p Exo84p Sec4p Chc1p Clc1p
   H2O [cytoplasm] + GTP [cytoplasm] + YNR060W_M8_GNG_G4_mature [Golgi] => H+ [cytoplasm] + phosphate [cytoplasm] + GDP [cytoplasm] + YNR060W_folding [cell envelope]

7232. r_4275_4_fwd_complex_formation
   YNR060W_folding [cell envelope] => r_4275_4_fwd_complex [cytoplasm]

7233. r_4275_4_rvs_complex_formation
   YNR060W_folding [cell envelope] => r_4275_4_rvs_complex [cytoplasm]

7234. YNR067C Signal peptidase
   H2O [cytoplasm] + YNR067C_translocate_3 [cytoplasm] => YNR067C [endoplasmic reticulum] + YNR067C_sp [endoplasmic reticulum]

7235. YNR067C_export sp to cytosol
   YNR067C_sp [endoplasmic reticulum] => YNR067C_sp [cytoplasm]

7236. YNR067C_M9_Survaliancecplx formation of misfoled protein_Yos9p_Hrd1p_Hrd3p
   8 Ubiquitin_for_Transfer [cytoplasm] + YNR067C_M9_misf_G5 [endoplasmic reticulum] => 8 Ubiquitin [cytoplasm] + YNR067C_M9_misf_G6 [cytoplasm]

7237. YNR067C M9 ERAD sec Dsk2p Rad23p Png1p Uba1p complex
   YNR067C_M9_misf_G6 [cytoplasm] => 20 N-acetyl-alpha-D-glucosamine 1-phosphate [cytoplasm] + 70 D-mannose [endoplasmic reticulum] + YNR067C_misfolding [cytoplasm]

7238. YNR067C_M8_COPII_common_ERGLA_Sec12p_Sar1p_Sec23p_Sec24p_Erv29p COPII formation
   YNR067C_M8_COP_coated [endoplasmic reticulum] => YNR067C_M8_COP_coated [cytoplasm]

7239. YNR067C_M8_COPII_common_ERGLA_Ypt1p_Uso1p_bug1p_Bet3p_Bet5p_Trs20p_Trs23p_Trs31p_Trs33p COPII fusion
   H2O [cytoplasm] + GTP [cytoplasm] + YNR067C_M8_COP_coated [cytoplasm] => H+ [cytoplasm] + phosphate [cytoplasm] + GDP [cytoplasm] + YNR067C_M8 [Golgi]

7240. YNR067C M8 GNG G4 mature HDSVI Arf1p Pep12p Swa2p Chc1p Clc1p Apl4p Apl2p Apm1p Aps1p
   H2O [cytoplasm] + GTP [cytoplasm] + YNR067C_M8_GNG_G4_mature [Golgi] => H+ [cytoplasm] + phosphate [cytoplasm] + GDP [cytoplasm] + YNR067C_M8_GNG_G4_mature [cell envelope]

7241. YNR067C M8 GNG G4 mature HDSVII Vps1p Chc1p Clc1p
   H2O [cytoplasm] + GTP [cytoplasm] + YNR067C_M8_GNG_G4_mature [cell envelope] => H+ [cytoplasm] + phosphate [cytoplasm] + GDP [cytoplasm] + YNR067C_folding [extracellular]

7242. r_0370_4_complex_formation
   YNR067C_folding [extracellular] => r_0370_4_complex [cytoplasm]

7243. YNR072W_Post_translation_PSTA_sec_BIP_NEFS_complex
   14 H2O [cytoplasm] + 14 ATP [cytoplasm] + YNR072W_translocate_3 [cytoplasm] => 14 H+ [cytoplasm] + 14 phosphate [cytoplasm] + 14 ADP [cytoplasm] + YNR072W [endoplasmic reticulum]

7244. YNR072W_Survaliancecplx formation of misfoled protein_Yos9p_Hrd1p_Hrd3p
   8 Ubiquitin_for_Transfer [cytoplasm] + YNR072W_misf_G5 [endoplasmic reticulum] => 8 Ubiquitin [cytoplasm] + YNR072W_misf_G6 [cytoplasm]

7245. YNR072W_COPII_common_ERGLA_Sec12p_Sar1p_Sec23p_Sec24p_Erv29p COPII formation
   YNR072W_COP_coated [endoplasmic reticulum] => YNR072W_COP_coated [cytoplasm]

7246. YNR072W_COPII_common_ERGLA_Ypt1p_Uso1p_bug1p_Bet3p_Bet5p_Trs20p_Trs23p_Trs31p_Trs33p COPII fusion
   H2O [cytoplasm] + GTP [cytoplasm] + YNR072W_COP_coated [cytoplasm] => H+ [cytoplasm] + phosphate [cytoplasm] + GDP [cytoplasm] + YNR072W [Golgi]

7247. YNR072W mature LDSV Arf1p Sec3p Sec5p Sec6p Sec8p Sec10p Sec15p Exo70p Exo84p Sec4p Chc1p Clc1p
   H2O [cytoplasm] + GTP [cytoplasm] + YNR072W_mature [Golgi] => H+ [cytoplasm] + phosphate [cytoplasm] + GDP [cytoplasm] + YNR072W_folding [cell envelope]

7248. r_1134_14_complex_formation
   YNR072W_folding [cell envelope] => r_1134_14_complex [cytoplasm]

7249. r_1139_14_complex_formation
   YNR072W_folding [cell envelope] => r_1139_14_complex [cytoplasm]

7250. r_1166_18_complex_formation
   YNR072W_folding [cell envelope] => r_1166_18_complex [cytoplasm]

7251. r_1717_4_fwd_complex_formation
   YNR072W_folding [cell envelope] => r_1717_4_fwd_complex [cytoplasm]

7252. r_1717_4_rvs_complex_formation
   YNR072W_folding [cell envelope] => r_1717_4_rvs_complex [cytoplasm]

7253. r_1908_4_fwd_complex_formation
   YNR072W_folding [cell envelope] => r_1908_4_fwd_complex [cytoplasm]

7254. r_1908_4_rvs_complex_formation
   YNR072W_folding [cell envelope] => r_1908_4_rvs_complex [cytoplasm]

7255. r_1910_14_fwd_complex_formation
   YNR072W_folding [cell envelope] => r_1910_14_fwd_complex [cytoplasm]

7256. r_1910_14_rvs_complex_formation
   YNR072W_folding [cell envelope] => r_1910_14_rvs_complex [cytoplasm]

7257. r_4395_14_fwd_complex_formation
   YNR072W_folding [cell envelope] => r_4395_14_fwd_complex [cytoplasm]

7258. r_4395_14_rvs_complex_formation
   YNR072W_folding [cell envelope] => r_4395_14_rvs_complex [cytoplasm]

7259. YOL011W Signal peptidase
   H2O [cytoplasm] + YOL011W_translocate_3 [cytoplasm] => YOL011W [endoplasmic reticulum] + YOL011W_sp [endoplasmic reticulum]

7260. YOL011W_export sp to cytosol
   YOL011W_sp [endoplasmic reticulum] => YOL011W_sp [cytoplasm]

7261. YOL011W_GPI_removes the acyl chain from the inositol_Bst1p
   YOL011W_GPI_G1 [endoplasmic reticulum] => palmitate [endoplasmic reticulum membrane] + YOL011W_GPI_G2 [endoplasmic reticulum]

7262. YOL011W_GPI_G6_M9_Survaliancecplx formation of misfoled protein_Yos9p_Hrd1p_Hrd3p
   8 Ubiquitin_for_Transfer [cytoplasm] + YOL011W_GPI_G6_M9_misf_G5 [endoplasmic reticulum] => 8 Ubiquitin [cytoplasm] + YOL011W_GPI_G6_M9_misf_G6 [cytoplasm]

7263. YOL011W GPI G6 M9 ERAD sec Dsk2p Rad23p Png1p Uba1p complex
   YOL011W_GPI_G6_M9_misf_G6 [cytoplasm] => 28 N-acetyl-alpha-D-glucosamine 1-phosphate [cytoplasm] + 98 D-mannose [endoplasmic reticulum] + YOL011W_misfolding [cytoplasm]

7264. YOL011W_GPI_G6_M8_COPII_GPI_ERGLB_Sec13p_Sec31p_Sec16p_Sed4p_Sec5p_Sec17p COPII formation
   YOL011W_GPI_G6_M8_GPI_G1_COP [endoplasmic reticulum] => YOL011W_GPI_G6_M8_GPI_G2_COP [cytoplasm]

7265. YOL011W_GPI_G6_M8_COPII_GPI_ERGLB_Ypt1p_Uso1p_bug1p_Bet3p_Bet5p_Trs20p_Trs23p_Trs31p_Trs33p COPII fusion
   H2O [cytoplasm] + GTP [cytoplasm] + YOL011W_GPI_G6_M8_GPI_G2_COP [cytoplasm] => H+ [cytoplasm] + phosphate [cytoplasm] + GDP [cytoplasm] + YOL011W_GPI_G6_M8 [Golgi]

7266. YOL011W GPI G6 M8 GNG G4 mature LDSV Arf1p Sec3p Sec5p Sec6p Sec8p Sec10p Sec15p Exo70p Exo84p Sec4p Chc1p Clc1p
   H2O [cytoplasm] + GTP [cytoplasm] + YOL011W_GPI_G6_M8_GNG_G4_mature [Golgi] => H+ [cytoplasm] + phosphate [cytoplasm] + GDP [cytoplasm] + YOL011W_folding [cell envelope]

7267. r_3058_2_complex_formation
   YOL011W_folding [cell envelope] => r_3058_2_complex [cytoplasm]

7268. r_3059_2_complex_formation
   YOL011W_folding [cell envelope] => r_3059_2_complex [cytoplasm]

7269. r_3060_2_complex_formation
   YOL011W_folding [cell envelope] => r_3060_2_complex [cytoplasm]

7270. r_3061_2_complex_formation
   YOL011W_folding [cell envelope] => r_3061_2_complex [cytoplasm]

7271. r_3062_2_complex_formation
   YOL011W_folding [cell envelope] => r_3062_2_complex [cytoplasm]

7272. r_3063_2_complex_formation
   YOL011W_folding [cell envelope] => r_3063_2_complex [cytoplasm]

7273. r_3064_2_complex_formation
   YOL011W_folding [cell envelope] => r_3064_2_complex [cytoplasm]

7274. r_3065_2_complex_formation
   YOL011W_folding [cell envelope] => r_3065_2_complex [cytoplasm]

7275. r_3066_2_complex_formation
   YOL011W_folding [cell envelope] => r_3066_2_complex [cytoplasm]

7276. r_3067_2_complex_formation
   YOL011W_folding [cell envelope] => r_3067_2_complex [cytoplasm]

7277. r_3068_2_complex_formation
   YOL011W_folding [cell envelope] => r_3068_2_complex [cytoplasm]

7278. r_3069_2_complex_formation
   YOL011W_folding [cell envelope] => r_3069_2_complex [cytoplasm]

7279. r_3070_complex_formation
   YOL011W_folding [cell envelope] => r_3070_complex [cytoplasm]

7280. r_3071_complex_formation
   YOL011W_folding [cell envelope] => r_3071_complex [cytoplasm]

7281. r_3072_complex_formation
   YOL011W_folding [cell envelope] => r_3072_complex [cytoplasm]

7282. r_3073_complex_formation
   YOL011W_folding [cell envelope] => r_3073_complex [cytoplasm]

7283. r_3074_complex_formation
   YOL011W_folding [cell envelope] => r_3074_complex [cytoplasm]

7284. r_3075_complex_formation
   YOL011W_folding [cell envelope] => r_3075_complex [cytoplasm]

7285. r_3076_complex_formation
   YOL011W_folding [cell envelope] => r_3076_complex [cytoplasm]

7286. r_3077_complex_formation
   YOL011W_folding [cell envelope] => r_3077_complex [cytoplasm]

7287. r_3078_complex_formation
   YOL011W_folding [cell envelope] => r_3078_complex [cytoplasm]

7288. r_3079_complex_formation
   YOL011W_folding [cell envelope] => r_3079_complex [cytoplasm]

7289. r_3080_complex_formation
   YOL011W_folding [cell envelope] => r_3080_complex [cytoplasm]

7290. r_3081_complex_formation
   YOL011W_folding [cell envelope] => r_3081_complex [cytoplasm]

7291. YOL020W_Post_translation_PSTA_sec_BIP_NEFS_complex
   15 H2O [cytoplasm] + 15 ATP [cytoplasm] + YOL020W_translocate_3 [cytoplasm] => 15 H+ [cytoplasm] + 15 phosphate [cytoplasm] + 15 ADP [cytoplasm] + YOL020W [endoplasmic reticulum]

7292. YOL020W_Survaliancecplx formation of misfoled protein_Yos9p_Hrd1p_Hrd3p
   8 Ubiquitin_for_Transfer [cytoplasm] + YOL020W_misf_G5 [endoplasmic reticulum] => 8 Ubiquitin [cytoplasm] + YOL020W_misf_G6 [cytoplasm]

7293. YOL020W_COPII_common_ERGLA_Sec12p_Sar1p_Sec23p_Sec24p_Erv29p COPII formation
   YOL020W_COP_coated [endoplasmic reticulum] => YOL020W_COP_coated [cytoplasm]

7294. YOL020W_COPII_common_ERGLA_Ypt1p_Uso1p_bug1p_Bet3p_Bet5p_Trs20p_Trs23p_Trs31p_Trs33p COPII fusion
   H2O [cytoplasm] + GTP [cytoplasm] + YOL020W_COP_coated [cytoplasm] => H+ [cytoplasm] + phosphate [cytoplasm] + GDP [cytoplasm] + YOL020W [Golgi]

7295. YOL020W mature LDSV Arf1p Sec3p Sec5p Sec6p Sec8p Sec10p Sec15p Exo70p Exo84p Sec4p Chc1p Clc1p
   H2O [cytoplasm] + GTP [cytoplasm] + YOL020W_mature [Golgi] => H+ [cytoplasm] + phosphate [cytoplasm] + GDP [cytoplasm] + YOL020W_folding [cell envelope]

7296. r_1173_3_fwd_complex_formation
   YOL020W_folding [cell envelope] => r_1173_3_fwd_complex [cytoplasm]

7297. r_1173_3_rvs_complex_formation
   YOL020W_folding [cell envelope] => r_1173_3_rvs_complex [cytoplasm]

7298. r_1183_5_fwd_complex_formation
   YOL020W_folding [cell envelope] => r_1183_5_fwd_complex [cytoplasm]

7299. r_1183_5_rvs_complex_formation
   YOL020W_folding [cell envelope] => r_1183_5_rvs_complex [cytoplasm]

7300. r_1192_7_fwd_complex_formation
   YOL020W_folding [cell envelope] => r_1192_7_fwd_complex [cytoplasm]

7301. r_1192_7_rvs_complex_formation
   YOL020W_folding [cell envelope] => r_1192_7_rvs_complex [cytoplasm]

7302. r_1215_5_fwd_complex_formation
   YOL020W_folding [cell envelope] => r_1215_5_fwd_complex [cytoplasm]

7303. r_1215_5_rvs_complex_formation
   YOL020W_folding [cell envelope] => r_1215_5_rvs_complex [cytoplasm]

7304. r_1219_5_fwd_complex_formation
   YOL020W_folding [cell envelope] => r_1219_5_fwd_complex [cytoplasm]

7305. r_1219_5_rvs_complex_formation
   YOL020W_folding [cell envelope] => r_1219_5_rvs_complex [cytoplasm]

7306. r_1223_6_fwd_complex_formation
   YOL020W_folding [cell envelope] => r_1223_6_fwd_complex [cytoplasm]

7307. r_1223_6_rvs_complex_formation
   YOL020W_folding [cell envelope] => r_1223_6_rvs_complex [cytoplasm]

7308. Importing YOL033W into m
   YOL033W_peptide [cytoplasm] => YOL033W_peptide [mitochondrion]

7309. export YOL033W subunit from m
   YOL033W_subunit [mitochondrion] => YOL033W_subunit [cytoplasm]

7310. Importing YOL052C into n
   YOL052C_peptide [cytoplasm] => YOL052C_peptide [nucleus]

7311. export YOL052C subunit from n
   YOL052C_subunit [nucleus] => YOL052C_subunit [cytoplasm]

7312. YOL065C_Post_translation_PSTA_sec_BIP_NEFS_complex
   10 H2O [cytoplasm] + 10 ATP [cytoplasm] + YOL065C_translocate_3 [cytoplasm] => 10 H+ [cytoplasm] + 10 phosphate [cytoplasm] + 10 ADP [cytoplasm] + YOL065C [endoplasmic reticulum]

7313. YOL065C_Survaliancecplx formation of misfoled protein_Yos9p_Hrd1p_Hrd3p
   8 Ubiquitin_for_Transfer [cytoplasm] + YOL065C_misf_G5 [endoplasmic reticulum] => 8 Ubiquitin [cytoplasm] + YOL065C_misf_G6 [cytoplasm]

7314. YOL065C_COPII_common_ERGLA_Sec12p_Sar1p_Sec23p_Sec24p_Erv29p COPII formation
   YOL065C_COP_coated [endoplasmic reticulum] => YOL065C_COP_coated [cytoplasm]

7315. YOL065C_COPII_common_ERGLA_Ypt1p_Uso1p_bug1p_Bet3p_Bet5p_Trs20p_Trs23p_Trs31p_Trs33p COPII fusion
   H2O [cytoplasm] + GTP [cytoplasm] + YOL065C_COP_coated [cytoplasm] => H+ [cytoplasm] + phosphate [cytoplasm] + GDP [cytoplasm] + YOL065C [Golgi]

7316. YOL065C mature GLER COPI formation Arf1p Gea1p Gea2p Rer1p Erd2p Cop1p Sec26p Sec27p Sec21p Ret2p Sec28p Ret3p
   2 H2O [cytoplasm] + 2 GTP [cytoplasm] + YOL065C_mature [Golgi] => 2 H+ [cytoplasm] + 2 phosphate [cytoplasm] + 2 GDP [cytoplasm] + YOL065C_mature_COPI_G1 [cytoplasm]

7317. YOL065C mature GLER COPI uncoating and fission Rer1p Ret2p Cop1p Sec27p Sec21p Bet1p
   YOL065C_mature_COPI_G1 [cytoplasm] => YOL065C_mature [endoplasmic reticulum]

7318. YOL065C_mature_GLER3_final demand
   YOL065C_mature [endoplasmic reticulum] => YOL065C_folding [endoplasmic reticulum membrane]

7319. r_3208_complex_formation
   YOL065C_folding [endoplasmic reticulum membrane] => r_3208_complex [cytoplasm]

7320. r_3209_complex_formation
   YOL065C_folding [endoplasmic reticulum membrane] => r_3209_complex [cytoplasm]

7321. r_3210_complex_formation
   YOL065C_folding [endoplasmic reticulum membrane] => r_3210_complex [cytoplasm]

7322. r_3211_complex_formation
   YOL065C_folding [endoplasmic reticulum membrane] => r_3211_complex [cytoplasm]

7323. r_3212_complex_formation
   YOL065C_folding [endoplasmic reticulum membrane] => r_3212_complex [cytoplasm]

7324. r_3213_complex_formation
   YOL065C_folding [endoplasmic reticulum membrane] => r_3213_complex [cytoplasm]

7325. r_3214_complex_formation
   YOL065C_folding [endoplasmic reticulum membrane] => r_3214_complex [cytoplasm]

7326. r_3215_complex_formation
   YOL065C_folding [endoplasmic reticulum membrane] => r_3215_complex [cytoplasm]

7327. Importing YOL068C into n
   YOL068C_peptide [cytoplasm] => YOL068C_peptide [nucleus]

7328. export YOL068C subunit from n
   YOL068C_subunit [nucleus] => YOL068C_subunit [cytoplasm]

7329. YOL075C_Post_translation_PSTA_sec_BIP_NEFS_complex
   32 H2O [cytoplasm] + 32 ATP [cytoplasm] + YOL075C_translocate_3 [cytoplasm] => 32 H+ [cytoplasm] + 32 phosphate [cytoplasm] + 32 ADP [cytoplasm] + YOL075C [endoplasmic reticulum]

7330. YOL075C_M9_Survaliancecplx formation of misfoled protein_Yos9p_Hrd1p_Hrd3p
   8 Ubiquitin_for_Transfer [cytoplasm] + YOL075C_M9_misf_G5 [endoplasmic reticulum] => 8 Ubiquitin [cytoplasm] + YOL075C_M9_misf_G6 [cytoplasm]

7331. YOL075C M9 ERAD sec Dsk2p Rad23p Png1p Uba1p complex
   YOL075C_M9_misf_G6 [cytoplasm] => 18 N-acetyl-alpha-D-glucosamine 1-phosphate [cytoplasm] + 63 D-mannose [endoplasmic reticulum] + YOL075C_misfolding [cytoplasm]

7332. YOL075C_M8_COPII_common_ERGLA_Sec12p_Sar1p_Sec23p_Sec24p_Erv29p COPII formation
   YOL075C_M8_COP_coated [endoplasmic reticulum] => YOL075C_M8_COP_coated [cytoplasm]

7333. YOL075C_M8_COPII_common_ERGLA_Ypt1p_Uso1p_bug1p_Bet3p_Bet5p_Trs20p_Trs23p_Trs31p_Trs33p COPII fusion
   H2O [cytoplasm] + GTP [cytoplasm] + YOL075C_M8_COP_coated [cytoplasm] => H+ [cytoplasm] + phosphate [cytoplasm] + GDP [cytoplasm] + YOL075C_M8 [Golgi]

7334. YOL075C M8 GNG G4 mature LDSV Arf1p Sec3p Sec5p Sec6p Sec8p Sec10p Sec15p Exo70p Exo84p Sec4p Chc1p Clc1p
   H2O [cytoplasm] + GTP [cytoplasm] + YOL075C_M8_GNG_G4_mature [Golgi] => H+ [cytoplasm] + phosphate [cytoplasm] + GDP [cytoplasm] + YOL075C_folding [cell envelope]

7335. r_4225_2_fwd_complex_formation
   YOL075C_folding [cell envelope] => r_4225_2_fwd_complex [cytoplasm]

7336. r_4225_2_rvs_complex_formation
   YOL075C_folding [cell envelope] => r_4225_2_rvs_complex [cytoplasm]

7337. Importing YOL077W_A into m
   YOL077W_A_peptide [cytoplasm] => YOL077W_A_peptide [mitochondrion]

7338. export YOL077W_A subunit from m
   YOL077W_A_subunit [mitochondrion] => YOL077W_A_subunit [cytoplasm]

7339. YOL092W_Post_translation_PSTA_sec_BIP_NEFS_complex
   8 H2O [cytoplasm] + 8 ATP [cytoplasm] + YOL092W_translocate_3 [cytoplasm] => 8 H+ [cytoplasm] + 8 phosphate [cytoplasm] + 8 ADP [cytoplasm] + YOL092W [endoplasmic reticulum]

7340. YOL092W_M9_Survaliancecplx formation of misfoled protein_Yos9p_Hrd1p_Hrd3p
   8 Ubiquitin_for_Transfer [cytoplasm] + YOL092W_M9_misf_G5 [endoplasmic reticulum] => 8 Ubiquitin [cytoplasm] + YOL092W_M9_misf_G6 [cytoplasm]

7341. YOL092W M9 ERAD sec Dsk2p Rad23p Png1p Uba1p complex
   YOL092W_M9_misf_G6 [cytoplasm] => 6 N-acetyl-alpha-D-glucosamine 1-phosphate [cytoplasm] + 21 D-mannose [endoplasmic reticulum] + YOL092W_misfolding [cytoplasm]

7342. YOL092W_M8_COPII_common_ERGLA_Sec12p_Sar1p_Sec23p_Sec24p_Erv29p COPII formation
   YOL092W_M8_COP_coated [endoplasmic reticulum] => YOL092W_M8_COP_coated [cytoplasm]

7343. YOL092W_M8_COPII_common_ERGLA_Ypt1p_Uso1p_bug1p_Bet3p_Bet5p_Trs20p_Trs23p_Trs31p_Trs33p COPII fusion
   H2O [cytoplasm] + GTP [cytoplasm] + YOL092W_M8_COP_coated [cytoplasm] => H+ [cytoplasm] + phosphate [cytoplasm] + GDP [cytoplasm] + YOL092W_M8 [Golgi]

7344. YOL092W_M8_GNG_G4_mature_Direct vacuol transit pathway_Apl6p_Aps3p_Apm3p_Apl5p_Vam3p_Clc1p_Chc1p_Arf1p_Swa2p_Vps1p
   4 H2O [cytoplasm] + 4 GTP [cytoplasm] + YOL092W_M8_GNG_G4_mature [Golgi] => 4 H+ [cytoplasm] + 4 phosphate [cytoplasm] + 4 GDP [cytoplasm] + YOL092W_folding [vacuolar membrane]

7345. r_1185_1_complex_formation
   YOL092W_folding [vacuolar membrane] => r_1185_1_complex [cytoplasm]

7346. r_1200_1_complex_formation
   YOL092W_folding [vacuolar membrane] => r_1200_1_complex [cytoplasm]

7347. r_1212_1_complex_formation
   YOL092W_folding [vacuolar membrane] => r_1212_1_complex [cytoplasm]

7348. Importing YOL096C into m
   YOL096C_peptide [cytoplasm] => YOL096C_peptide [mitochondrion]

7349. export YOL096C subunit from m
   YOL096C_subunit [mitochondrion] => YOL096C_subunit [cytoplasm]

7350. YOL103W_Post_translation_PSTA_sec_BIP_NEFS_complex
   15 H2O [cytoplasm] + 15 ATP [cytoplasm] + YOL103W_translocate_3 [cytoplasm] => 15 H+ [cytoplasm] + 15 phosphate [cytoplasm] + 15 ADP [cytoplasm] + YOL103W [endoplasmic reticulum]

7351. YOL103W_M9_Survaliancecplx formation of misfoled protein_Yos9p_Hrd1p_Hrd3p
   8 Ubiquitin_for_Transfer [cytoplasm] + YOL103W_M9_misf_G5 [endoplasmic reticulum] => 8 Ubiquitin [cytoplasm] + YOL103W_M9_misf_G6 [cytoplasm]

7352. YOL103W M9 ERAD sec Dsk2p Rad23p Png1p Uba1p complex
   YOL103W_M9_misf_G6 [cytoplasm] => 2 N-acetyl-alpha-D-glucosamine 1-phosphate [cytoplasm] + 7 D-mannose [endoplasmic reticulum] + YOL103W_misfolding [cytoplasm]

7353. YOL103W_M8_COPII_common_ERGLA_Sec12p_Sar1p_Sec23p_Sec24p_Erv29p COPII formation
   YOL103W_M8_COP_coated [endoplasmic reticulum] => YOL103W_M8_COP_coated [cytoplasm]

7354. YOL103W_M8_COPII_common_ERGLA_Ypt1p_Uso1p_bug1p_Bet3p_Bet5p_Trs20p_Trs23p_Trs31p_Trs33p COPII fusion
   H2O [cytoplasm] + GTP [cytoplasm] + YOL103W_M8_COP_coated [cytoplasm] => H+ [cytoplasm] + phosphate [cytoplasm] + GDP [cytoplasm] + YOL103W_M8 [Golgi]

7355. YOL103W M8 GNG G4 mature LDSV Arf1p Sec3p Sec5p Sec6p Sec8p Sec10p Sec15p Exo70p Exo84p Sec4p Chc1p Clc1p
   H2O [cytoplasm] + GTP [cytoplasm] + YOL103W_M8_GNG_G4_mature [Golgi] => H+ [cytoplasm] + phosphate [cytoplasm] + GDP [cytoplasm] + YOL103W_folding [cell envelope]

7356. r_1177_2_complex_formation
   YOL103W_folding [cell envelope] => r_1177_2_complex [cytoplasm]

7357. YOL122C_Post_translation_PSTA_sec_BIP_NEFS_complex
   14 H2O [cytoplasm] + 14 ATP [cytoplasm] + YOL122C_translocate_3 [cytoplasm] => 14 H+ [cytoplasm] + 14 phosphate [cytoplasm] + 14 ADP [cytoplasm] + YOL122C [endoplasmic reticulum]

7358. YOL122C_Survaliancecplx formation of misfoled protein_Yos9p_Hrd1p_Hrd3p
   8 Ubiquitin_for_Transfer [cytoplasm] + YOL122C_misf_G5 [endoplasmic reticulum] => 8 Ubiquitin [cytoplasm] + YOL122C_misf_G6 [cytoplasm]

7359. YOL122C_COPII_common_ERGLA_Sec12p_Sar1p_Sec23p_Sec24p_Erv29p COPII formation
   YOL122C_COP_coated [endoplasmic reticulum] => YOL122C_COP_coated [cytoplasm]

7360. YOL122C_COPII_common_ERGLA_Ypt1p_Uso1p_bug1p_Bet3p_Bet5p_Trs20p_Trs23p_Trs31p_Trs33p COPII fusion
   H2O [cytoplasm] + GTP [cytoplasm] + YOL122C_COP_coated [cytoplasm] => H+ [cytoplasm] + phosphate [cytoplasm] + GDP [cytoplasm] + YOL122C [Golgi]

7361. YOL122C mature LDSV Arf1p Sec3p Sec5p Sec6p Sec8p Sec10p Sec15p Exo70p Exo84p Sec4p Chc1p Clc1p
   H2O [cytoplasm] + GTP [cytoplasm] + YOL122C_mature [Golgi] => H+ [cytoplasm] + phosphate [cytoplasm] + GDP [cytoplasm] + YOL122C_folding [cell envelope]

7362. r_4587_fwd_complex_formation
   YOL122C_folding [cell envelope] => r_4587_fwd_complex [cytoplasm]

7363. r_4587_rvs_complex_formation
   YOL122C_folding [cell envelope] => r_4587_rvs_complex [cytoplasm]

7364. r_4589_fwd_complex_formation
   YOL122C_folding [cell envelope] => r_4589_fwd_complex [cytoplasm]

7365. r_4589_rvs_complex_formation
   YOL122C_folding [cell envelope] => r_4589_rvs_complex [cytoplasm]

7366. YOL130W_Post_translation_PSTA_sec_BIP_NEFS_complex
   22 H2O [cytoplasm] + 22 ATP [cytoplasm] + YOL130W_translocate_3 [cytoplasm] => 22 H+ [cytoplasm] + 22 phosphate [cytoplasm] + 22 ADP [cytoplasm] + YOL130W [endoplasmic reticulum]

7367. YOL130W_Survaliancecplx formation of misfoled protein_Yos9p_Hrd1p_Hrd3p
   8 Ubiquitin_for_Transfer [cytoplasm] + YOL130W_misf_G5 [endoplasmic reticulum] => 8 Ubiquitin [cytoplasm] + YOL130W_misf_G6 [cytoplasm]

7368. YOL130W_COPII_common_ERGLA_Sec12p_Sar1p_Sec23p_Sec24p_Erv29p COPII formation
   YOL130W_COP_coated [endoplasmic reticulum] => YOL130W_COP_coated [cytoplasm]

7369. YOL130W_COPII_common_ERGLA_Ypt1p_Uso1p_bug1p_Bet3p_Bet5p_Trs20p_Trs23p_Trs31p_Trs33p COPII fusion
   H2O [cytoplasm] + GTP [cytoplasm] + YOL130W_COP_coated [cytoplasm] => H+ [cytoplasm] + phosphate [cytoplasm] + GDP [cytoplasm] + YOL130W [Golgi]

7370. YOL130W mature LDSV Arf1p Sec3p Sec5p Sec6p Sec8p Sec10p Sec15p Exo70p Exo84p Sec4p Chc1p Clc1p
   H2O [cytoplasm] + GTP [cytoplasm] + YOL130W_mature [Golgi] => H+ [cytoplasm] + phosphate [cytoplasm] + GDP [cytoplasm] + YOL130W_folding [cell envelope]

7371. r_4592_2_fwd_complex_formation
   YOL130W_folding [cell envelope] => r_4592_2_fwd_complex [cytoplasm]

7372. r_4592_2_rvs_complex_formation
   YOL130W_folding [cell envelope] => r_4592_2_rvs_complex [cytoplasm]

7373. Importing YOL140W into m
   YOL140W_peptide [cytoplasm] => YOL140W_peptide [mitochondrion]

7374. export YOL140W subunit from m
   YOL140W_subunit [mitochondrion] => YOL140W_subunit [cytoplasm]

7375. Importing YOL143C into n
   YOL143C_peptide [cytoplasm] => YOL143C_peptide [nucleus]

7376. export YOL143C subunit from n
   YOL143C_subunit [nucleus] => YOL143C_subunit [cytoplasm]

7377. YOL152W_Post_translation_PSTA_sec_BIP_NEFS_complex
   16 H2O [cytoplasm] + 16 ATP [cytoplasm] + YOL152W_translocate_3 [cytoplasm] => 16 H+ [cytoplasm] + 16 phosphate [cytoplasm] + 16 ADP [cytoplasm] + YOL152W [endoplasmic reticulum]

7378. YOL152W_Survaliancecplx formation of misfoled protein_Yos9p_Hrd1p_Hrd3p
   8 Ubiquitin_for_Transfer [cytoplasm] + YOL152W_misf_G5 [endoplasmic reticulum] => 8 Ubiquitin [cytoplasm] + YOL152W_misf_G6 [cytoplasm]

7379. YOL152W_COPII_common_ERGLA_Sec12p_Sar1p_Sec23p_Sec24p_Erv29p COPII formation
   YOL152W_COP_coated [endoplasmic reticulum] => YOL152W_COP_coated [cytoplasm]

7380. YOL152W_COPII_common_ERGLA_Ypt1p_Uso1p_bug1p_Bet3p_Bet5p_Trs20p_Trs23p_Trs31p_Trs33p COPII fusion
   H2O [cytoplasm] + GTP [cytoplasm] + YOL152W_COP_coated [cytoplasm] => H+ [cytoplasm] + phosphate [cytoplasm] + GDP [cytoplasm] + YOL152W [Golgi]

7381. YOL152W mature LDSV Arf1p Sec3p Sec5p Sec6p Sec8p Sec10p Sec15p Exo70p Exo84p Sec4p Chc1p Clc1p
   H2O [cytoplasm] + GTP [cytoplasm] + YOL152W_mature [Golgi] => H+ [cytoplasm] + phosphate [cytoplasm] + GDP [cytoplasm] + YOL152W_folding [cell envelope]

7382. r_4275_5_fwd_complex_formation
   YOL152W_folding [cell envelope] => r_4275_5_fwd_complex [cytoplasm]

7383. r_4275_5_rvs_complex_formation
   YOL152W_folding [cell envelope] => r_4275_5_rvs_complex [cytoplasm]

7384. YOL156W_Post_translation_PSTA_sec_BIP_NEFS_complex
   14 H2O [cytoplasm] + 14 ATP [cytoplasm] + YOL156W_translocate_3 [cytoplasm] => 14 H+ [cytoplasm] + 14 phosphate [cytoplasm] + 14 ADP [cytoplasm] + YOL156W [endoplasmic reticulum]

7385. YOL156W_M9_Survaliancecplx formation of misfoled protein_Yos9p_Hrd1p_Hrd3p
   8 Ubiquitin_for_Transfer [cytoplasm] + YOL156W_M9_misf_G5 [endoplasmic reticulum] => 8 Ubiquitin [cytoplasm] + YOL156W_M9_misf_G6 [cytoplasm]

7386. YOL156W M9 ERAD sec Dsk2p Rad23p Png1p Uba1p complex
   YOL156W_M9_misf_G6 [cytoplasm] => 4 N-acetyl-alpha-D-glucosamine 1-phosphate [cytoplasm] + 14 D-mannose [endoplasmic reticulum] + YOL156W_misfolding [cytoplasm]

7387. YOL156W_M8_COPII_common_ERGLA_Sec12p_Sar1p_Sec23p_Sec24p_Erv29p COPII formation
   YOL156W_M8_COP_coated [endoplasmic reticulum] => YOL156W_M8_COP_coated [cytoplasm]

7388. YOL156W_M8_COPII_common_ERGLA_Ypt1p_Uso1p_bug1p_Bet3p_Bet5p_Trs20p_Trs23p_Trs31p_Trs33p COPII fusion
   H2O [cytoplasm] + GTP [cytoplasm] + YOL156W_M8_COP_coated [cytoplasm] => H+ [cytoplasm] + phosphate [cytoplasm] + GDP [cytoplasm] + YOL156W_M8 [Golgi]

7389. YOL156W M8 GNG G4 mature LDSV Arf1p Sec3p Sec5p Sec6p Sec8p Sec10p Sec15p Exo70p Exo84p Sec4p Chc1p Clc1p
   H2O [cytoplasm] + GTP [cytoplasm] + YOL156W_M8_GNG_G4_mature [Golgi] => H+ [cytoplasm] + phosphate [cytoplasm] + GDP [cytoplasm] + YOL156W_folding [cell envelope]

7390. r_1134_15_complex_formation
   YOL156W_folding [cell envelope] => r_1134_15_complex [cytoplasm]

7391. r_1135_6_complex_formation
   YOL156W_folding [cell envelope] => r_1135_6_complex [cytoplasm]

7392. r_1139_15_complex_formation
   YOL156W_folding [cell envelope] => r_1139_15_complex [cytoplasm]

7393. r_1166_19_complex_formation
   YOL156W_folding [cell envelope] => r_1166_19_complex [cytoplasm]

7394. r_1910_15_fwd_complex_formation
   YOL156W_folding [cell envelope] => r_1910_15_fwd_complex [cytoplasm]

7395. r_1910_15_rvs_complex_formation
   YOL156W_folding [cell envelope] => r_1910_15_rvs_complex [cytoplasm]

7396. r_4395_15_fwd_complex_formation
   YOL156W_folding [cell envelope] => r_4395_15_fwd_complex [cytoplasm]

7397. r_4395_15_rvs_complex_formation
   YOL156W_folding [cell envelope] => r_4395_15_rvs_complex [cytoplasm]

7398. YOR002W_Post_translation_PSTA_sec_BIP_NEFS_complex
   14 H2O [cytoplasm] + 14 ATP [cytoplasm] + YOR002W_translocate_3 [cytoplasm] => 14 H+ [cytoplasm] + 14 phosphate [cytoplasm] + 14 ADP [cytoplasm] + YOR002W [endoplasmic reticulum]

7399. YOR002W_ERADM_sec_Sbh1p_Sss1p_Ssh1p_Cdc48p_Ubx2p_Ufd1p_Npl4p_complex
   8 Ubiquitin_for_Transfer [cytoplasm] + YOR002W_misf_G5 [endoplasmic reticulum] => 8 Ubiquitin [cytoplasm] + YOR002W_misf_G6 [cytoplasm]

7400. YOR002W_COPII_common_ERGLA_Sec12p_Sar1p_Sec23p_Sec24p_Erv29p COPII formation
   YOR002W_COP_coated [endoplasmic reticulum] => YOR002W_COP_coated [cytoplasm]

7401. YOR002W_COPII_common_ERGLA_Ypt1p_Uso1p_bug1p_Bet3p_Bet5p_Trs20p_Trs23p_Trs31p_Trs33p COPII fusion
   H2O [cytoplasm] + GTP [cytoplasm] + YOR002W_COP_coated [cytoplasm] => H+ [cytoplasm] + phosphate [cytoplasm] + GDP [cytoplasm] + YOR002W [Golgi]

7402. YOR002W mature GLER COPI formation Arf1p Gea1p Gea2p Rer1p Erd2p Cop1p Sec26p Sec27p Sec21p Ret2p Sec28p Ret3p
   2 H2O [cytoplasm] + 2 GTP [cytoplasm] + YOR002W_mature [Golgi] => 2 H+ [cytoplasm] + 2 phosphate [cytoplasm] + 2 GDP [cytoplasm] + YOR002W_mature_COPI_G1 [cytoplasm]

7403. YOR002W mature GLER COPI uncoating and fission Rer1p Ret2p Cop1p Sec27p Sec21p Bet1p
   YOR002W_mature_COPI_G1 [cytoplasm] => YOR002W_mature [endoplasmic reticulum]

7404. YOR002W_mature_GLER3_final demand
   YOR002W_mature [endoplasmic reticulum] => YOR002W_folding [endoplasmic reticulum membrane]

7405. r_4320_fwd_complex_formation
   YOR002W_folding [endoplasmic reticulum membrane] => r_4320_fwd_complex [cytoplasm]

7406. r_4320_rvs_complex_formation
   YOR002W_folding [endoplasmic reticulum membrane] => r_4320_rvs_complex [cytoplasm]

7407. r_4688_complex_formation
   YOR002W_folding [endoplasmic reticulum membrane] => r_4688_complex [cytoplasm]

7408. YOR011W_Post_translation_PSTA_sec_BIP_NEFS_complex
   35 H2O [cytoplasm] + 35 ATP [cytoplasm] + YOR011W_translocate_3 [cytoplasm] => 35 H+ [cytoplasm] + 35 phosphate [cytoplasm] + 35 ADP [cytoplasm] + YOR011W [endoplasmic reticulum]

7409. YOR011W_Survaliancecplx formation of misfoled protein_Yos9p_Hrd1p_Hrd3p
   8 Ubiquitin_for_Transfer [cytoplasm] + YOR011W_misf_G5 [endoplasmic reticulum] => 8 Ubiquitin [cytoplasm] + YOR011W_misf_G6 [cytoplasm]

7410. YOR011W_COPII_common_ERGLA_Sec12p_Sar1p_Sec23p_Sec24p_Erv29p COPII formation
   YOR011W_COP_coated [endoplasmic reticulum] => YOR011W_COP_coated [cytoplasm]

7411. YOR011W_COPII_common_ERGLA_Ypt1p_Uso1p_bug1p_Bet3p_Bet5p_Trs20p_Trs23p_Trs31p_Trs33p COPII fusion
   H2O [cytoplasm] + GTP [cytoplasm] + YOR011W_COP_coated [cytoplasm] => H+ [cytoplasm] + phosphate [cytoplasm] + GDP [cytoplasm] + YOR011W [Golgi]

7412. YOR011W mature LDSV Arf1p Sec3p Sec5p Sec6p Sec8p Sec10p Sec15p Exo70p Exo84p Sec4p Chc1p Clc1p
   H2O [cytoplasm] + GTP [cytoplasm] + YOR011W_mature [Golgi] => H+ [cytoplasm] + phosphate [cytoplasm] + GDP [cytoplasm] + YOR011W_folding [cell envelope]

7413. r_1146_2_fwd_complex_formation
   YOR011W_folding [cell envelope] => r_1146_2_fwd_complex [cytoplasm]

7414. r_1146_2_rvs_complex_formation
   YOR011W_folding [cell envelope] => r_1146_2_rvs_complex [cytoplasm]

7415. r_1147_2_fwd_complex_formation
   YOR011W_folding [cell envelope] => r_1147_2_fwd_complex [cytoplasm]

7416. r_1147_2_rvs_complex_formation
   YOR011W_folding [cell envelope] => r_1147_2_rvs_complex [cytoplasm]

7417. r_1148_2_fwd_complex_formation
   YOR011W_folding [cell envelope] => r_1148_2_fwd_complex [cytoplasm]

7418. r_1148_2_rvs_complex_formation
   YOR011W_folding [cell envelope] => r_1148_2_rvs_complex [cytoplasm]

7419. r_1161_2_fwd_complex_formation
   YOR011W_folding [cell envelope] => r_1161_2_fwd_complex [cytoplasm]

7420. r_1161_2_rvs_complex_formation
   YOR011W_folding [cell envelope] => r_1161_2_rvs_complex [cytoplasm]

7421. r_1162_2_fwd_complex_formation
   YOR011W_folding [cell envelope] => r_1162_2_fwd_complex [cytoplasm]

7422. r_1162_2_rvs_complex_formation
   YOR011W_folding [cell envelope] => r_1162_2_rvs_complex [cytoplasm]

7423. r_1225_2_fwd_complex_formation
   YOR011W_folding [cell envelope] => r_1225_2_fwd_complex [cytoplasm]

7424. r_1225_2_rvs_complex_formation
   YOR011W_folding [cell envelope] => r_1225_2_rvs_complex [cytoplasm]

7425. r_1278_2_fwd_complex_formation
   YOR011W_folding [cell envelope] => r_1278_2_fwd_complex [cytoplasm]

7426. r_1278_2_rvs_complex_formation
   YOR011W_folding [cell envelope] => r_1278_2_rvs_complex [cytoplasm]

7427. r_1760_2_fwd_complex_formation
   YOR011W_folding [cell envelope] => r_1760_2_fwd_complex [cytoplasm]

7428. r_1760_2_rvs_complex_formation
   YOR011W_folding [cell envelope] => r_1760_2_rvs_complex [cytoplasm]

7429. r_2107_2_fwd_complex_formation
   YOR011W_folding [cell envelope] => r_2107_2_fwd_complex [cytoplasm]

7430. r_2107_2_rvs_complex_formation
   YOR011W_folding [cell envelope] => r_2107_2_rvs_complex [cytoplasm]

7431. Importing YOR040W into m
   YOR040W_peptide [cytoplasm] => YOR040W_peptide [mitochondrion]

7432. export YOR040W subunit from m
   YOR040W_subunit [mitochondrion] => YOR040W_subunit [cytoplasm]

7433. Importing YOR065W into m
   YOR065W_peptide [cytoplasm] => YOR065W_peptide [mitochondrion]

7434. export YOR065W subunit from m
   YOR065W_subunit [mitochondrion] => YOR065W_subunit [cytoplasm]

7435. YOR067C_Post_translation_PSTA_sec_BIP_NEFS_complex
   14 H2O [cytoplasm] + 14 ATP [cytoplasm] + YOR067C_translocate_3 [cytoplasm] => 14 H+ [cytoplasm] + 14 phosphate [cytoplasm] + 14 ADP [cytoplasm] + YOR067C [endoplasmic reticulum]

7436. YOR067C_ERADM_sec_Sbh1p_Sss1p_Ssh1p_Cdc48p_Ubx2p_Ufd1p_Npl4p_complex
   8 Ubiquitin_for_Transfer [cytoplasm] + YOR067C_misf_G5 [endoplasmic reticulum] => 8 Ubiquitin [cytoplasm] + YOR067C_misf_G6 [cytoplasm]

7437. YOR067C_COPII_common_ERGLA_Sec12p_Sar1p_Sec23p_Sec24p_Erv29p COPII formation
   YOR067C_COP_coated [endoplasmic reticulum] => YOR067C_COP_coated [cytoplasm]

7438. YOR067C_COPII_common_ERGLA_Ypt1p_Uso1p_bug1p_Bet3p_Bet5p_Trs20p_Trs23p_Trs31p_Trs33p COPII fusion
   H2O [cytoplasm] + GTP [cytoplasm] + YOR067C_COP_coated [cytoplasm] => H+ [cytoplasm] + phosphate [cytoplasm] + GDP [cytoplasm] + YOR067C [Golgi]

7439. YOR067C mature GLER COPI formation Arf1p Gea1p Gea2p Rer1p Erd2p Cop1p Sec26p Sec27p Sec21p Ret2p Sec28p Ret3p
   2 H2O [cytoplasm] + 2 GTP [cytoplasm] + YOR067C_mature [Golgi] => 2 H+ [cytoplasm] + 2 phosphate [cytoplasm] + 2 GDP [cytoplasm] + YOR067C_mature_COPI_G1 [cytoplasm]

7440. YOR067C mature GLER COPI uncoating and fission Rer1p Ret2p Cop1p Sec27p Sec21p Bet1p
   YOR067C_mature_COPI_G1 [cytoplasm] => YOR067C_mature [endoplasmic reticulum]

7441. YOR067C_mature_GLER3_final demand
   YOR067C_mature [endoplasmic reticulum] => YOR067C_folding [endoplasmic reticulum membrane]

7442. r_4321_fwd_complex_formation
   YOR067C_folding [endoplasmic reticulum membrane] => r_4321_fwd_complex [cytoplasm]

7443. r_4321_rvs_complex_formation
   YOR067C_folding [endoplasmic reticulum membrane] => r_4321_rvs_complex [cytoplasm]

7444. r_4689_complex_formation
   YOR067C_folding [endoplasmic reticulum membrane] => r_4689_complex [cytoplasm]

7445. YOR071C_Post_translation_PSTA_sec_BIP_NEFS_complex
   15 H2O [cytoplasm] + 15 ATP [cytoplasm] + YOR071C_translocate_3 [cytoplasm] => 15 H+ [cytoplasm] + 15 phosphate [cytoplasm] + 15 ADP [cytoplasm] + YOR071C [endoplasmic reticulum]

Subsystem: Transport